A KEGG organism pathway
Organism: Shigella flexneri Shi06HN006 (serotype Yv) (Prokaryotes > Bacteria > Enterobacteria > Shigella)
Derived from the reference map by orthology, which does not show that the pathway is active here.

## Reaction sequence 1
1) D-Glucose 1-phosphate => dTDP-glucose. dTTP + D-Glucose 1-phosphate <=> Diphosphate + dTDP-glucose (R02328, EC 2.7.7.24). Catalysed by glucose-1-phosphate thymidylyltransferase: SFyv_3055, SFyv_5581.
2) dTDP-glucose => dTDP-4-oxo-6-deoxy-D-glucose. dTDP-glucose <=> dTDP-4-oxo-6-deoxy-D-glucose + H2O (R06513, EC 4.2.1.46). Catalysed by dTDP-glucose 4,6-dehydratase: SFyv_3058, SFyv_5580.
3) dTDP-4-oxo-6-deoxy-D-glucose <=> dTDP-4-dehydro-beta-L-rhamnose (R06514, EC 5.1.3.13). Catalysed by dTDP-4-dehydrorhamnose 3,5-epimerase: SFyv_3054.
4) dTDP-4-dehydro-beta-L-rhamnose => dTDP-L-rhamnose. dTDP-L-rhamnose + NADP+ <=> dTDP-4-dehydro-beta-L-rhamnose + NADPH + H+ (R02777, EC 1.1.1.133). Catalysed by dTDP-4-dehydrorhamnose reductase: SFyv_3057.

Name of this pathway: Polyketide sugar unit biosynthesis - Shigella flexneri Shi06HN006 (serotype Yv)
KEGG pathway sfs00523
Class: Metabolism > Metabolism of terpenoids and polyketides

## Modules complete in this genome
* dTDP-L-Rha biosynthesis, Glc-1P => dTDP-L-Rha (M00793)
